One subsystem of new_model_add_4 (marichards/methanococcus), a genome-scale metabolic model of an organism or community that the file does not name: 17 reactions and 13 genes.
The model file names no subsystems; reactions are grouped by the subsystem or pathway that their identifiers have in BiGG, VMH, KEGG or MetaCyc, so a group may be only a fragment of its pathway.

1. L-Homoserine:NADP+ oxidoreductase, EC 1.1.1.3
   NADP + L-Homoserine <=> H + NADPH + L-Aspartate4-semialdehyde  (cytosol)
   Genes: fig|267377.1.peg.1702

2. L-Homoserine:NAD+ oxidoreductase, EC 1.1.1.3
   NAD + L-Homoserine <=> H + NADH + L-Aspartate4-semialdehyde  (cytosol)
   Genes: fig|267377.1.peg.1702

3. 3-Phospho-D-glycerate:NAD+ 2-oxidoreductase, EC 1.1.1.95
   NAD + 3-Phosphoglycerate <=> H + NADH + 3-Phosphonooxypyruvate  (cytosol)
   Genes: fig|267377.1.peg.1588 or fig|267377.1.peg.870

4. 3-Phosphoserine:2-oxoglutarate aminotransferase, EC 2.6.1.52
   3-Phosphonooxypyruvate + L-Glutamate => 2-Oxoglutarate + phosphoserine  (cytosol)
   Genes: fig|267377.1.peg.391

5. L-O-Phosphoserine phosphohydrolase, EC 3.1.3.3
   H2O + phosphoserine => H + Phosphate + L-Serine  (cytosol)
   Genes: fig|267377.1.peg.542 or fig|267377.1.peg.541

6. L-Serine hydro-lyase (adding indoleglycerol-phosphate), EC 4.2.1.20
   L-Serine + Indoleglycerol_phosphate => H2O + Glyceraldehyde3-phosphate + L-Tryptophan  (cytosol)
   Genes: fig|267377.1.peg.1002 and fig|267377.1.peg.1003

7. 5,10-Methylenetetrahydrofolate:glycine hydroxymethyltransferase, EC 2.1.2.1
   L-Serine + Tetrahydrofolate => H2O + Glycine + 5-10-Methylenetetrahydrofolate  (cytosol)
   Genes: unknown gene

8. L-Serine hydro-lyase (adding homocysteine), EC 4.2.1.22
   H2S + L-Serine => H2O + L-Cysteine  (cytosol)
   Genes: unknown gene

9. ATP:L-homoserine O-phosphotransferase, EC 2.7.1.39
   L-Homoserine + ATP <=> ADP + O-Phospho-L-homoserine  (cytosol)
   Genes: fig|267377.1.peg.295

10. O-Phospho-L-homoserine phospho-lyase (adding water), EC 4.2.3.1, 4.2.99.2
   H2O + O-Phospho-L-homoserine => H + L-Threonine + Phosphate  (cytosol)
   Genes: fig|267377.1.peg.135

11. L-threonine ammonia-lyase, EC 4.3.1.19
   L-Threonine => NH3 + 2-Oxobutyrate  (cytosol)
   Genes: unknown gene

12. L-Threonine:NAD+ oxidoreductase, EC 1.1.1.103
   L-Threonine + NAD => H + NADH + L-2-Amino-acetoacetate  (cytosol)
   Genes: unknown gene

13. Succinyl-CoA:glycine C-succinyl-transferase(decarboxylating), EC 2.3.1.29
   CoA + L-2-Amino-acetoacetate => Acetyl-CoA + Glycine  (cytosol)
   Genes: fig|267377.1.peg.1574

14. L-Threonine acetaldehyde-lyase, EC 4.1.2.5
   L-Threonine => Glycine + Acetaldehyde  (cytosol)
   Genes: unknown gene

15. ATP:L-aspartate 4-phosphotransferase, EC 2.7.2.4
   H + ATP + L-Aspartate <=> ADP + 4-Phospho-L-aspartate  (cytosol)
   Genes: fig|267377.1.peg.1017

16. L-Aspartate-4-semialdehyde:NADP+ oxidoreductase (phosphorylating), EC 1.2.1.11
   NADPH + 4-Phospho-L-aspartate => NADP + Phosphate + L-Aspartate4-semialdehyde  (cytosol)
   Genes: fig|267377.1.peg.1391

17. (R)-1-Aminopropan-2-ol:NAD+ oxidoreductase, EC 1.1.1.75
   NAD + 1-Aminopropan-2-ol => H + NADH + Aminoacetone  (cytosol)
   Genes: unknown gene

Genes: fig|267377.1.peg.1702, fig|267377.1.peg.1588, fig|267377.1.peg.870, fig|267377.1.peg.135, fig|267377.1.peg.1002, fig|267377.1.peg.1003, fig|267377.1.peg.295, fig|267377.1.peg.1017, fig|267377.1.peg.1391, fig|267377.1.peg.542, fig|267377.1.peg.541, fig|267377.1.peg.391, fig|267377.1.peg.1574

Subsystem: Glycine, serine and threonine metabolism